One subsystem of ModelinRefCondition_dgdg183_6_9_12_c (bgoli/cbmpy-dev), a genome-scale metabolic model of an organism or community that the file does not name: 7 reactions.
The model file names no subsystems; reactions are grouped by the subsystem or pathway that their identifiers have in BiGG, VMH, KEGG or MetaCyc, so a group may be only a fragment of its pathway.

1. 1,4-dihydroxy-2-naphthoate phytyltransferase
   2 Oxidized ferredoxin + Phytyl diphosphate + 1,4-Dihydroxy-2-naphthoate → H+ + CO2 + Diphosphate + 2 Reduced ferredoxin + Demethylphylloquinone  (cytosol)

2. homogenitisate phytyltransferase, EC 2.5.1.115
   H+ + Homogentisate + Phytyl diphosphate → CO2 + Diphosphate + 2-Methyl-6-phytylquinol  (cytosol)

3. tocopherol cyclase (d), EC 5.5.1.24
   2-Methyl-6-phytylquinol → delta-Tocopherol  (cytosol)

4. tocopherol O-methyltransferase(2), EC 2.1.1.95
   S-Adenosyl-L-methionine + delta-Tocopherol ⇌ H+ + S-Adenosyl-L-homocysteine + beta-Tocopherol  (cytosol)

5. 2-methyl-6-phytylbenzoquinone methyltransferase, EC 2.1.1.295
   S-Adenosyl-L-methionine + 2-Methyl-6-phytylquinol ⇌ H+ + S-Adenosyl-L-homocysteine + 2,3-Dimethyl-5-phytylquinol  (cytosol)

6. tocopherol cyclase (g), EC 5.5.1.24
   2,3-Dimethyl-5-phytylquinol ⇌ gamma-Tocopherol  (cytosol)

7. tocopherol O-methyltransferase, EC 2.1.1.95
   S-Adenosyl-L-methionine + gamma-Tocopherol ⇌ H+ + S-Adenosyl-L-homocysteine + alpha-Tocopherol  (cytosol)

Subsystem: Ubiquinone and other pterpenoids biosynthesis